NT5072 (franciscozorrilla/melanie_screen_GEMs): Arginine and proline metabolism
Organism: an organism or community that the file does not name
23 reactions and 10 genes.
The model file names no subsystems; reactions are grouped by the subsystem or pathway that their identifiers have in BiGG, VMH, KEGG or MetaCyc, so a group may be only a fragment of its pathway.

reaction | equation | compartment | EC | gene rule | PMID
ADMDC: Adenosylmethionine decarboxylase | S-Adenosyl-L-methionine + H+ → S-Adenosylmethioninamine + CO2 | cytosol | 4.1.1.50 | - | -
SPMS: Spermidine synthase | S-Adenosylmethioninamine + Putrescine → 5-Methylthioadenosine + H+ + Spermidine | cytosol | 2.5.1.16 | - | -
MTAN: Methylthioadenosine nucleosidase | 5-Methylthioadenosine + H2O → 5-Methylthio-D-ribose + Adenine | cytosol | 3.2.2.9 | NZ_JVGP01000012_1_3 | -
MTRK: 5-methylthioribose kinase | 5-Methylthio-D-ribose + ATP → ADP + H+ + 5-Methylthio-5-deoxy-D-ribose 1-phosphate | cytosol | 2.7.1.100 | - | -
MTRI: 5-methylthioribose-1-phosphate isomerase | 5-Methylthio-5-deoxy-D-ribose 1-phosphate ⇌ 5-Methylthio-5-deoxy-D-ribulose 1-phosphate | cytosol | 5.3.1.23 | - | -
MDRPD: 5-Methylthio-5-deoxy-D-ribulose 1-phosphate dehydratase | 5-Methylthio-5-deoxy-D-ribulose 1-phosphate → H2O + 2,3-diketo-5-methylthio-1-phosphopentane | cytosol | 4.2.1.109 | - | -
DKMPPD: 2,3-diketo-5-methylthio-1-phosphopentane degradation reaction | H2O + O2 + 2,3-diketo-5-methylthio-1-phosphopentane → Formate + 2 H+ + Phosphate + 2-keto-4-methylthiobutyrate | cytosol | - | - | -
UNK3: 2-keto-4-methylthiobutyrate transamination | L-Glutamate + 2-keto-4-methylthiobutyrate → 2-Oxoglutarate + L-Methionine | cytosol | 2.6.1.5, 2.6.1.57 | NZ_JVGP01000008_1_30 | -
ORNTA: Ornithine transaminase | 2-Oxoglutarate + Ornithine → L-Glutamate + L-Glutamate 5-semialdehyde | cytosol | 2.6.1.13 | - | -
G5SADs: L-glutamate 5-semialdehyde dehydratase (spontaneous) | L-Glutamate 5-semialdehyde → 1-Pyrroline-5-carboxylate + H+ + H2O | cytosol | - | none (spontaneous) | -
P5CR: Pyrroline-5-carboxylate reductase | 1-Pyrroline-5-carboxylate + 2 H+ + NADPH → NADP+ + L-Proline | cytosol | 1.5.1.2 | NZ_JVGP01000013_1_91 | -
P5CRx: Pyrroline-5-carboxylate reductase(nadh) | 1-Pyrroline-5-carboxylate + 2 H+ + NADH → NAD+ + L-Proline | cytosol | 1.5.99.8 | NZ_JVGP01000013_1_91 | -
GLU5K: Glutamate 5-kinase | ATP + L-Glutamate → ADP + L-Glutamate 5-phosphate | cytosol | 2.7.2.11 | NZ_JVGP01000013_1_93 | -
G5SD: Glutamate-5-semialdehyde dehydrogenase | L-Glutamate 5-phosphate + H+ + NADPH → L-Glutamate 5-semialdehyde + NADP+ + Phosphate | cytosol | 1.2.1.41 | NZ_JVGP01000013_1_92 | -
PTRCTA: Putrescine Transaminase | 2-Oxoglutarate + Putrescine → 4-Aminobutanal + L-Glutamate | cytosol | 2.6.1.82 | - | -
ABUTD: Aminobutyraldehyde dehydrogenase | 4-Aminobutanal + H2O + NAD+ → 4-Aminobutanoate + 2 H+ + NADH | cytosol | 1.2.1.3 | - | -
CBPS: Carbamoyl-phosphate synthase (glutamine-hydrolysing) | 2 ATP + L-Glutamine + H2O + Bicarbonate → 2 ADP + Carbamoyl phosphate + L-Glutamate + 2 H+ + Phosphate | cytosol | 6.3.5.5 | NZ_JVGP01000013_1_20 or (NZ_JVGP01000013_1_20 and NZ_JVGP01000013_1_21) | -
OCBT: Ornithine carbamoyltransferase | Carbamoyl phosphate + Ornithine ⇌ L-Citrulline + H+ + Phosphate | cytosol | 2.1.3.3 | NZ_JVGP01000029_1_7 | -
ARGSS: Argininosuccinate synthase | L-Aspartate + ATP + L-Citrulline → AMP + N(omega)-(L-Arginino)succinate + H+ + Diphosphate | cytosol | 6.3.4.5 | NZ_JVGP01000013_1_148 | -
ARGSL: Argininosuccinate lyase | N(omega)-(L-Arginino)succinate ⇌ L-Arginine + Fumarate | cytosol | 4.3.2.1 | NZ_JVGP01000013_1_147 | -
ORNCD: Ornithine cyclodeaminase | Ornithine → Ammonium + L-Proline | cytosol | 4.3.1.12 | - | -
SSALx: Succinate-semialdehyde dehydrogenase (NAD) | H2O + NAD+ + Succinic semialdehyde → 2 H+ + NADH + Succinate | cytosol | 1.2.1.24 | - | -
SSALy: Succinate-semialdehyde dehydrogenase (NADP) | H2O + NADP+ + Succinic semialdehyde → 2 H+ + NADPH + Succinate | cytosol | 1.2.1.79 | - | -

Genes: NZ_JVGP01000013_1_147, NZ_JVGP01000013_1_148, NZ_JVGP01000013_1_20, NZ_JVGP01000013_1_21, NZ_JVGP01000013_1_92, NZ_JVGP01000013_1_93, NZ_JVGP01000012_1_3, NZ_JVGP01000029_1_7, NZ_JVGP01000013_1_91, NZ_JVGP01000008_1_30